GCA_000020225.1 (dienerlab/2026_strain_course): odd iso-branched-chain fatty acid biosynthesis
Organism: an organism or community that the file does not name
90 reactions and 9 genes.

- 2-Oxoglutarate + L-Leucine <=> L-Glutamate + 4MOP in the cytosol. L-Leucine:2-oxoglutarate aminotransferase (EC 2.6.1.42), no gene assigned. KEGG R01090; MetaNetX MNXR96229.
- 2-Oxoglutarate + L-Valine <=> L-Glutamate + 3-Methyl-2-oxobutanoate in the cytosol. L-Valine:2-oxoglutarate aminotransferase (EC 2.6.1.42), no gene assigned. KEGG R01214; MetaNetX MNXR96230.
- 2-Oxoglutarate + L-Isoleucine <=> L-Glutamate + 3MOP in the cytosol. L-Isoleucine:2-oxoglutarate aminotransferase (EC 2.6.1.42), no gene assigned. KEGG R02199; MetaNetX MNXR96228.
- NAD + CoA + 3MOP => CO2 + NADH + 2-Methylbutyryl-CoA in the cytosol. (S)-3-methyl-2-oxopentanoate:NAD+ 2-oxidoreductase (CoA-methylbutanoylating) (EC 1.2.1.25), encoded by CP001071_1_889. MetaNetX MNXR102174.
- NAD + CoA + 3-Methyl-2-oxobutanoate => CO2 + NADH + Isobutyryl-CoA in the cytosol. 3-methyl-2-oxobutanoate:NAD+ oxidoreductase (CoA-mehtylpropanoylating) (EC 1.2.1.25), encoded by CP001071_1_889. KEGG R01210; MetaNetX MNXR102173.
- NAD + CoA + 4MOP => CO2 + NADH + Isovaleryl-CoA in the cytosol. 4-methyl-2-oxopentanoate:NAD+ oxidoreductase (CoA-mehtylpropanoylating) (EC 1.2.1.25), encoded by CP001071_1_889. KEGG R01651; MetaNetX MNXR102172.
- H+ + NADH + (2E)-Dodecenoyl-[acp] => NAD + Dodecanoyl-ACP in the cytosol. Dodecanoyl-[acyl-carrier protein]:malonyl-CoA C-acyltransferase(decarboxylating, oxoacyl- and enoyl-reducing) (EC 1.3.1.9), encoded by CP001071_1_1645. KEGG R04724; MetaNetX MNXR109080.
- H+ + Dodecanoyl-ACP + Malonyl-acyl-carrierprotein- => CO2 + 3-oxotetradecanoyl-acp + ACP in the cytosol. dodecanoyl-[acyl-carrier-protein]:malonyl-[acyl-carrier-protein] C-acyltransferase (decarboxylating) (EC 2.3.1.179, 2.3.1.41), encoded by CP001071_1_1329 or CP001071_1_635. KEGG R04726; MetaNetX MNXR109082.
- NADP + HMA <=> H+ + NADPH + 3-oxotetradecanoyl-acp in the cytosol. (3R)-3-Hydroxytetradecanoyl-[acyl-carrier-protein]:NADP+ oxidoreductase (EC 1.1.1.100), no gene assigned. KEGG R04566; MetaNetX MNXR94944.
- H2O + Dodecanoyl-ACP => H+ + ACP + ddca in the cytosol. Dodecanoyl-[acyl-carrier-protein] hydrolase (EC 3.1.2.21), encoded by CP001071_1_1087 or CP001071_1_1099 or CP001071_1_1849 or CP001071_1_879. KEGG R04014; MetaNetX MNXR108591.
- (R)-3-Hydroxybutanoyl-[acyl-carrier protein] => H2O + But-2-enoyl-[acyl-carrier protein] in the cytosol. (3R)-3-Hydroxybutanoyl-[acyl-carrier-protein] hydro-lyase (EC 4.2.1.59), encoded by CP001071_1_1928. KEGG R04428; MetaNetX MNXR94886.
- H+ + NADH + But-2-enoyl-[acyl-carrier protein] => NAD + Butyryl-ACP in the cytosol. Butyryl-[acyl-carrier protein]:malonyl-CoA C-acyltransferase(decarboxylating, oxoacyl- and enoyl-reducing) (EC 1.3.1.9), encoded by CP001071_1_1645. KEGG R04429; MetaNetX MNXR108883.
- H+ + Butyryl-ACP + Malonyl-acyl-carrierprotein- => CO2 + 3-Oxohexanoyl-[acp] + ACP in the cytosol. butyryl-[acyl-carrier protein]:malonyl-[acyl-carrier-protein] C-acyltransferase (decarboxylating) (EC 2.3.1.179, 2.3.1.41), encoded by CP001071_1_1329 or CP001071_1_635. KEGG R04952; MetaNetX MNXR109245.
- NADP + D-3-Hydroxyhexanoyl-[acp] <=> H+ + NADPH + 3-Oxohexanoyl-[acp] in the cytosol. (3R)-3-Hydroxyhexanoyl-[acyl-carrier-protein]:NADP+ oxidoreductase (EC 1.1.1.100), no gene assigned. KEGG R04953; MetaNetX MNXR94952.
- H+ + NADPH + But-2-enoyl-[acyl-carrier protein] => NADP + Butyryl-ACP in the cytosol. Butyryl-[acyl-carrier protein]:malonyl-CoA C-acyltransferase(decarboxylating, oxoacyl- and enoyl-reducing and thioester-hydrolysing) (EC 1.3.1.10, 1.3.1.104, 1.3.1.39), encoded by CP001071_1_1645. KEGG R04430; MetaNetX MNXR108884.
- (R)-3-Hydroxyacyl-[acyl-carrier protein] <=> H2O + But-2-enoyl-[acyl-carrier protein] in the cytosol. 3-hydroxyacyl-[acyl-carrier-protein] dehydratase (n-C4:0) (EC 4.2.1.59), encoded by CP001071_1_1928.
- D-3-Hydroxyhexanoyl-[acp] <=> H2O + (2E)-Hexenoyl-[acp] in the cytosol. (3R)-3-Hydroxybutanoyl-[acyl-carrier-protein] hydro-lyase (EC 4.2.1.59), encoded by CP001071_1_1928. KEGG R04954; MetaNetX MNXR94887.
- H+ + NADH + (2E)-Hexenoyl-[acp] => NAD + Hexanoyl-ACP in the cytosol. Hexanoyl-[acyl-carrier protein]:malonyl-CoA C-acyltransferase(decarboxylating, oxoacyl- and enoyl-reducing) (EC 1.3.1.9), encoded by CP001071_1_1645. KEGG R04955; MetaNetX MNXR109246.
- H+ + Hexanoyl-ACP + Malonyl-acyl-carrierprotein- => CO2 + 3-oxooctanoyl-acp + ACP in the cytosol. hexanoyl-[acyl-carrier protein]:malonyl-[acyl-carrier-protein] C-acyltransferase (decarboxylating) (EC 2.3.1.179, 2.3.1.41), encoded by CP001071_1_1329 or CP001071_1_635. KEGG R04957; MetaNetX MNXR109248.
- NADP + (R)-3-Hydroxyoctanoyl-[acyl-carrier protein] <=> H+ + NADPH + 3-oxooctanoyl-acp in the cytosol. (3R)-3-Hydroxyoctanoyl-[acyl-carrier-protein]:NADP+ oxidoreductase (EC 1.1.1.100), no gene assigned. KEGG R04536; MetaNetX MNXR94953.
- H+ + NADPH + (2E)-Hexenoyl-[acp] => NADP + Hexanoyl-ACP in the cytosol. Hexanoyl-[acyl-carrier protein]:oxoacyl- and enoyl-reducing and thioester-hydrolysing) (EC 1.3.1.10, 1.3.1.104, 1.3.1.39), encoded by CP001071_1_1645. KEGG R04956; MetaNetX MNXR109247.
- R-3-hydroxypalmitoyl-acyl-carrierprotein- <=> H2O + (2E)-Hexadecenoyl-[acp] in the cytosol. (3R)-3-Hydroxypalmitoyl-[acyl-carrier-protein] hydro-lyase (EC 4.2.1.59), encoded by CP001071_1_1928. KEGG R04544; MetaNetX MNXR94881.
- H+ + NADH + (2E)-Hexadecenoyl-[acp] => NAD + hexadecanoyl-acp in the cytosol. Hexadecanoyl-[acyl-carrier protein]:malonyl-CoA C-acyltransferase(decarboxylating, oxoacyl- and enoyl-reducing) (EC 1.3.1.9), encoded by CP001071_1_1645. KEGG R04969; MetaNetX MNXR109258.
- H+ + NADPH + (2E)-Hexadecenoyl-[acp] => NADP + hexadecanoyl-acp in the cytosol. Hexadecanoyl-[acyl-carrier protein:malonyl-CoA C-acyltransferase(decarboxylating, oxoacyl- and enoyl-reducing and thioester-hydrolysing) (EC 1.3.1.10, 1.3.1.104, 1.3.1.39), encoded by CP001071_1_1645. KEGG R04970; MetaNetX MNXR109259.
- H+ + NADH + (2E)-Hexadecenoyl-[acp] => NAD + Palmitoyl-ACP in the cytosol. trans hexadecenoyl-[acp] reductase (EC 1.3.1.9), encoded by CP001071_1_1645.
- H+ + NADPH + (2E)-Hexadecenoyl-[acp] <=> NADP + Palmitoyl-ACP in the cytosol. trans hexadecenoyl-[acp] reductase (NADPH, B-specific) (EC 1.3.1.10, 1.3.1.104, 1.3.1.39), encoded by CP001071_1_1645.
- (R)-3-Hydroxyoctanoyl-[acyl-carrier protein] => H2O + (2E)-Octenoyl-[acp] in the cytosol. (3R)-3-Hydroxybutanoyl-[acyl-carrier-protein] hydro-lyase (EC 4.2.1.59), encoded by CP001071_1_1928. KEGG R04537; MetaNetX MNXR94888.
- H+ + NADH + (2E)-Octenoyl-[acp] => NAD + Octanoyl-ACP in the cytosol. Octanoyl-[acyl-carrier protein]:malonyl-CoA C-acyltransferase(decarboxylating, oxoacyl- and enoyl-reducing) (EC 1.3.1.9), encoded by CP001071_1_1645. KEGG R04958; MetaNetX MNXR109249.
- H+ + Octanoyl-ACP + Malonyl-acyl-carrierprotein- => CO2 + 3-oxodecanoyl-acp + ACP in the cytosol. Octanoyl-[acyl-carrier protein]:malonyl-[acyl-carrier-protein] C-acyltransferase (decarboxylating) (EC 2.3.1.179, 2.3.1.41), encoded by CP001071_1_1329 or CP001071_1_635. KEGG R04960; MetaNetX MNXR109251.
- H+ + NADPH + 3-oxodecanoyl-acp => NADP + (R)-3-Hydroxydecanoyl-[acyl-carrier protein] in the cytosol. (3R)-3-Hydroxydecanoyl-[acyl-carrier-protein]:NADP+ oxidoreductase (EC 1.1.1.100), no gene assigned. KEGG R04534; MetaNetX MNXR94941.
- (R)-3-Hydroxydecanoyl-[acyl-carrier protein] <=> H2O + (2E)-Decenoyl-[acp] in the cytosol. (3R)-3-Hydroxybutanoyl-[acyl-carrier-protein] hydro-lyase (EC 4.2.1.59), encoded by CP001071_1_1928. KEGG R04535; MetaNetX MNXR94876.
- H+ + NADH + (2E)-Decenoyl-[acp] => NAD + Decanoyl-ACP in the cytosol. Decanoyl-[acyl-carrier protein]:malonyl-CoA C-acyltransferase(decarboxylating, oxoacyl- and enoyl-reducing) (EC 1.3.1.9), encoded by CP001071_1_1645. KEGG R04961; MetaNetX MNXR109252.
- H+ + Decanoyl-ACP + Malonyl-acyl-carrierprotein- => CO2 + 3-oxododecanoyl-acp + ACP in the cytosol. Decanoyl-[acyl-carrier protein]:malonyl-[acyl-carrier-protein] C-acyltransferase (decarboxylating) (EC 2.3.1.179, 2.3.1.41), encoded by CP001071_1_1329 or CP001071_1_635. KEGG R04963; MetaNetX MNXR109254.
- NADP + D-3-Hydroxydodecanoyl-[acp] <=> H+ + NADPH + 3-oxododecanoyl-acp in the cytosol. (3R)-3-Hydroxydodecanoyl-[acyl-carrier-protein]:NADP+ oxidoreductase (EC 1.1.1.100), no gene assigned. KEGG R04964; MetaNetX MNXR94942.
- H2O + Decanoyl-ACP => H+ + ACP + Decanoate in the cytosol. fatty-acyl-ACP hydrolase (EC 3.1.2.14), no gene assigned. KEGG R08158; MetaNetX MNXR111735.
- H+ + NADPH + (2E)-Decenoyl-[acp] => NADP + Decanoyl-ACP in the cytosol. Decanoyl-[acyl-carrier protein]:malonyl-CoA C-acyltransferase(decarboxylating, oxoacyl- and enoyl-reducing and thioester-hydrolysing) (EC 1.3.1.10, 1.3.1.104, 1.3.1.39), encoded by CP001071_1_1645. KEGG R04962; MetaNetX MNXR109253.
- H2O + Octanoyl-ACP => H+ + ACP + octanoate in the cytosol. fatty-acyl-ACP hydrolase (EC 3.1.2.14), no gene assigned. KEGG R08157; MetaNetX MNXR111734.
- H+ + NADPH + (2E)-Octenoyl-[acp] => NADP + Octanoyl-ACP in the cytosol. Octanoyl-[acyl-carrier protein]:malonyl-CoA C-acyltransferase(decarboxylating, oxoacyl- and enoyl-reducing and thioester-hydrolysing) (EC 1.3.1.10, 1.3.1.104, 1.3.1.39), encoded by CP001071_1_1645. KEGG R04959; MetaNetX MNXR109250.
- HMA <=> H2O + (2E)-Tetradecenoyl-[acp] in the cytosol. (3R)-3-Hydroxypalmitoyl-[acyl-carrier-protein] hydro-lyase (EC 4.2.1.59), encoded by CP001071_1_1928. KEGG R04568; MetaNetX MNXR94879.
- H+ + NADH + (2E)-Tetradecenoyl-[acp] => NAD + Myristoyl-ACP in the cytosol. Tetradecanoyl-[acyl-carrier protein]:malonyl-CoA C-acyltransferase(decarboxylating, oxoacyl- and enoyl-reducing) (EC 1.3.1.9), encoded by CP001071_1_1645. KEGG R04966; MetaNetX MNXR109255.
- H+ + Myristoyl-ACP + Malonyl-acyl-carrierprotein- => CO2 + 3-oxohexadecanoyl-acp + ACP in the cytosol. Tetradecanoyl-[acyl-carrier protein]:malonyl-[acyl-carrier-protein] C-acyltransferase (decarboxylating) (EC 2.3.1.179, 2.3.1.41), encoded by CP001071_1_1329 or CP001071_1_635. KEGG R04968; MetaNetX MNXR109257.
- NADP + R-3-hydroxypalmitoyl-acyl-carrierprotein- <=> H+ + NADPH + 3-oxohexadecanoyl-acp in the cytosol. (3R)-3-Hydroxypalmitoyl-[acyl-carrier-protein]:NADP+ oxidoreductase (EC 1.1.1.100), no gene assigned. KEGG R04543; MetaNetX MNXR94946.
- H2O + Myristoyl-ACP => H+ + ACP + Myristic acid in the cytosol. fatty-acyl-ACP hydrolase (EC 3.1.2.14), no gene assigned. KEGG R08159; MetaNetX MNXR111736.
- H+ + NADPH + (2E)-Tetradecenoyl-[acp] => NADP + Myristoyl-ACP in the cytosol. Tetradecanoyl-[acyl-carrier protein]:malonyl-CoA C-acyltransferase(decarboxylating, oxoacyl- and enoyl-reducing and thioester-hydrolysing) (EC 1.3.1.10, 1.3.1.104, 1.3.1.39), encoded by CP001071_1_1645. KEGG R04967; MetaNetX MNXR109256.
- NADP + (R)-3-Hydroxybutanoyl-[acyl-carrier protein] <=> H+ + NADPH + Acetoacetyl-ACP in the cytosol. (3R)-3-Hydroxybutanoyl-[acyl-carrier protein]:NADP+ oxidoreductase (EC 1.1.1.100), no gene assigned. KEGG R04533; MetaNetX MNXR94951.
- H+ + Malonyl-acyl-carrierprotein- + Acetyl-ACP => CO2 + Acetoacetyl-ACP + ACP in the cytosol. Acyl-[acyl-carrier-protein]:malonyl-[acyl-carrier-protein] C-acyltransferase (decarboxylating) (EC 2.3.1.179, 2.3.1.41), encoded by CP001071_1_1329 or CP001071_1_635. KEGG R04355; MetaNetX MNXR100912.
- H+ + NADPH + (2E)-Dodecenoyl-[acp] => NADP + Dodecanoyl-ACP in the cytosol. Dodecanoyl-[acyl-carrier protein]: malonyl-CoA C-acyltransferase(decarboxylating, oxoacyl- and enoyl-reducing and thioester-hydrolysing) (EC 1.3.1.10, 1.3.1.104, 1.3.1.39), encoded by CP001071_1_1645. KEGG R04725; MetaNetX MNXR109081.
- H+ + NADPH + 4-methyl-3-oxo-hexanoyl-ACP <=> NADP + 4-methyl-3-hydroxy-hexanoyl-ACP in the cytosol. 4-methyl-3-oxo-hexanoyl-ACP:NADP+ oxidoreductase (EC 1.1.1.100), no gene assigned.
- H+ + NADPH + 6-methyl-3-oxo-octanoyl-ACP <=> NADP + 6-methyl-3-hydroxy-octanoyl-ACP in the cytosol. 6-methyl-3-oxo-octanoyl-ACP:NADP+ oxidoreductase (EC 1.1.1.100), no gene assigned.
- H+ + NADPH + 8-methyl-3-oxo-decanoyl-ACP <=> NADP + 8-methyl-3-hydroxy-decanoyl-ACP in the cytosol. 8-methyl-3-oxo-decanoyl-ACP:NADP+ oxidoreductase (EC 1.1.1.100), no gene assigned.
- H+ + NADPH + 10-methyl-3-oxo-dodecanoyl-ACP <=> NADP + 10-methyl-3-hydroxy-dodecanoyl-ACP in the cytosol. 10-methyl-3-oxo-dodecanoyl-ACP:NADP+ oxidoreductase (EC 1.1.1.100), no gene assigned.
- H+ + NADPH + 12-methyl-3-oxo-tetra-decanoyl-ACP <=> NADP + 12-methyl-3-hydroxy-tetra-decanoyl-ACP in the cytosol. 12-methyl-3-oxo-tetra-decanoyl-ACP:NADP+ oxidoreductase (EC 1.1.1.100), no gene assigned.
- H+ + NADPH + 14-methyl-3-oxo-hexa-decanoyl-ACP <=> NADP + 14-methyl-3-hydroxy-hexa-decanoyl-ACP in the cytosol. 14-methyl-3-oxo-hexa-decanoyl-ACP:NADP+ oxidoreductase (EC 1.1.1.100), no gene assigned.
- H+ + NADPH + 5-methyl-3-oxo-hexanoyl-ACP <=> NADP + 5-methyl-3-hydroxy-hexanoyl-ACP in the cytosol. 5-methyl-3-oxo-hexanoyl-ACP:NADP+ oxidoreductase (EC 1.1.1.100), no gene assigned.
- H+ + NADPH + 7-methyl-3-oxo-octanoyl-ACP <=> NADP + 7-methyl-3-hydroxy-octanoyl-ACP in the cytosol. 7-methyl-3-oxo-octanoyl-ACP:NADP+ oxidoreductase (EC 1.1.1.100), no gene assigned.
- H+ + NADPH + 9-methyl-3-oxo-decanoyl-ACP <=> NADP + 9-methyl-3-hydroxy-decanoyl-ACP in the cytosol. 9-methyl-3-oxo-decanoyl-ACP:NADP+ oxidoreductase (EC 1.1.1.100), no gene assigned.
- H+ + NADPH + 11-methyl-3-oxo-dodecanoyl-ACP <=> NADP + 11-methyl-3-hydroxy-dodecanoyl-ACP in the cytosol. 11-methyl-3-oxo-dodecanoyl-ACP:NADP+ oxidoreductase (EC 1.1.1.100), no gene assigned.
- H+ + NADPH + 13-methyl-3-oxo-tetra-decanoyl-ACP <=> NADP + 13-methyl-3-hydroxy-tetra-decanoyl-ACP in the cytosol. 13-methyl-3-oxo-tetra-decanoyl-ACP:NADP+ oxidoreductase (EC 1.1.1.100), no gene assigned.
- H+ + NADPH + 15-methyl-3-oxo-hexa-decanoyl-ACP <=> NADP + 15-methyl-3-hydroxy-hexa-decanoyl-ACP in the cytosol. 15-methyl-3-oxo-hexa-decanoyl-ACP:NADP+ oxidoreductase (EC 1.1.1.100), no gene assigned.
- H+ + NADPH + 4-methyl-3-oxo-pentanoyl-ACP <=> NADP + 4-methyl-3-hydroxy-pentanoyl-ACP in the cytosol. 4-methyl-3-oxo-pentanoyl-ACP:NADP+ oxidoreductase (EC 1.1.1.100), no gene assigned.
- H+ + NADPH + 6-methyl-3-oxo-heptanoyl-ACP <=> NADP + 6-methyl-3-hydroxy-heptanoyl-ACP in the cytosol. 6-methyl-3-oxo-heptanoyl-ACP:NADP+ oxidoreductase (EC 1.1.1.100), no gene assigned.
- H+ + NADPH + 8-methyl-3-oxo-nonanoyl-ACP <=> NADP + 8-methyl-3-hydroxy-nonanoyl-ACP in the cytosol. 8-methyl-3-oxo-nonanoyl-ACP:NADP+ oxidoreductase (EC 1.1.1.100), no gene assigned.
- H+ + NADPH + 10-methyl-3-oxo-undecanoyl-ACP <=> NADP + 10-methyl-3-hydroxy-undecanoyl-ACP in the cytosol. 10-methyl-3-oxo-undecanoyl-ACP:NADP+ oxidoreductase (EC 1.1.1.100), no gene assigned.
- H+ + NADPH + 12-methyl-3-oxo-tridecanoyl-ACP <=> NADP + 12-methyl-3-hydroxy-tridecanoyl-ACP in the cytosol. 12-methyl-3-oxo-tridecanoyl-ACP:NADP+ oxidoreductase (EC 1.1.1.100), no gene assigned.
- H+ + NADPH + 14-methyl-3-oxo-pentadecanoyl-ACP <=> NADP + 14-methyl-3-hydroxy-pentadecanoyl-ACP in the cytosol. 14-methyl-3-oxo-pentadecanoyl-ACP:NADP+ oxidoreductase (EC 1.1.1.100), no gene assigned.
- H+ + NADPH + 3-Oxooctodecanoyl-ACP <=> NADP + 3-Hydroxyoctodecanoyl-ACP in the cytosol. 3-Hydroxyoctodecanoyl-ACP:NADP+ oxidoreductase (EC 1.1.1.100), no gene assigned.
- H+ + NADH + trans-2,3-Dehydroacyl-[acyl-carrier protein] => NAD + Acyl-[acyl-carrier protein] in the cytosol. acyl-[acyl-carrier-protein]:NAD+ oxidoreductase (EC 1.3.1.9), encoded by CP001071_1_1645. KEGG R01403; MetaNetX MNXR106970.
- H+ + NADPH + trans-2,3-Dehydroacyl-[acyl-carrier protein] => NADP + Acyl-[acyl-carrier protein] in the cytosol. Acyl-[acyl-carrier protein]:NADP+ oxidoreductase (A-specific) (EC 1.3.1.10, 1.3.1.104, 1.3.1.39), encoded by CP001071_1_1645. KEGG R01404; MetaNetX MNXR106971.
- R-3-hydroxypalmitoyl-acyl-carrierprotein- <=> H2O + 2-Hexadecenoyl-[acyl-carrier protein] in the cytosol. (3R)-3-Hydroxypalmitoyl-[acyl-carrier protein] hydro-lyase (EC 4.2.1.59), encoded by CP001071_1_1928.
- H+ + NADH + (2E)-Octadecenoyl-[acp] => NAD + Stearoyl-[acyl-carrier protein] in the cytosol. rxn07579 (EC 1.3.1.9), encoded by CP001071_1_1645. KEGG R07765; MetaNetX MNXR111353.
- H2O + Stearoyl-[acyl-carrier protein] => H+ + ACP + ocdca in the cytosol. RXN-9548 (EC 3.1.2.14), no gene assigned.
- H+ + NADPH + 3-oxo-cis-dodec-5-enoyl-[acyl-carrier protein] <=> NADP + (R)-3-hydroxy-cis-dodec-5-enoyl-[acyl-carrier protein] in the cytosol. 3-oxoacyl-[acyl-carrier-protein] reductase (n-C12:1) (EC 1.1.1.100), no gene assigned.
- (R)-3-hydroxy-cis-dodec-5-enoyl-[acyl-carrier protein] => H2O + trans-3-cis-5-dodecenoyl-[acyl-carrier protein] in the cytosol. 3-hydroxyacyl-[acyl-carrier-protein] dehydratase (n-C12:1) (EC 4.2.1.59), encoded by CP001071_1_1928.
- H+ + NADH + trans-3-cis-5-dodecenoyl-[acyl-carrier protein] <=> NAD + cis-dodec-5-enoyl-[acyl-carrier protein] in the cytosol. enoyl-[acyl-carrier-protein] reductase (NADH) (n-C12:1) (EC 1.3.1.9), encoded by CP001071_1_1645.
- H+ + NADPH + trans-3-cis-5-dodecenoyl-[acyl-carrier protein] <=> NADP + cis-dodec-5-enoyl-[acyl-carrier protein] in the cytosol. enoyl-[acyl-carrier-protein] reductase (NADPH) (n-C12:1) (EC 1.3.1.10, 1.3.1.104, 1.3.1.39), encoded by CP001071_1_1645.
- H+ + NADPH + 3-oxo-cis-myristol-7-eoyl-[acyl-carrier protein] <=> NADP + (R)-3-hydroxy-cis-myristol-7-eoyl-[acyl-carrier protein] in the cytosol. 3-oxoacyl-[acyl-carrier-protein] reductase (n-C14:1) (EC 1.1.1.100), no gene assigned.
- (R)-3-hydroxy-cis-myristol-7-eoyl-[acyl-carrier protein] => H2O + trans-3-cis-7-myristoleoyl-[acyl-carrier protein] in the cytosol. 3-hydroxyacyl-[acyl-carrier-protein] dehydratase (n-C14:1) (EC 4.2.1.59), encoded by CP001071_1_1928.
- H+ + NADH + trans-3-cis-7-myristoleoyl-[acyl-carrier protein] <=> NAD + Tetradecenoyl-ACP in the cytosol. enoyl-[acyl-carrier-protein] reductase (NADH) (n-C14:1) (EC 1.3.1.9), encoded by CP001071_1_1645.
- H+ + NADPH + trans-3-cis-7-myristoleoyl-[acyl-carrier protein] <=> NADP + Tetradecenoyl-ACP in the cytosol. enoyl-[acyl-carrier-protein] reductase (NADPH) (n-C14:1) (EC 1.3.1.10, 1.3.1.104, 1.3.1.39), encoded by CP001071_1_1645.
- H+ + NADPH + 3-oxo-cis-palm-9-eoyl-[acyl-carrier protein] <=> NADP + (R)-3-hydroxy-cis-palm-9-eoyl-[acyl-carrier protein] in the cytosol. 3-oxoacyl-[acyl-carrier-protein] reductase (n-C16:1) (EC 1.1.1.100), no gene assigned.
- (R)-3-hydroxy-cis-palm-9-eoyl-[acyl-carrier protein] => H2O + trans-3-cis-9-palmitoleoyl-[acyl-carrier protein] in the cytosol. 3-hydroxyacyl-[acyl-carrier-protein] dehydratase (n-C16:1) (EC 4.2.1.59), encoded by CP001071_1_1928.
- H+ + NADH + trans-3-cis-9-palmitoleoyl-[acyl-carrier protein] <=> NAD + Hexadecenoyl-ACP in the cytosol. enoyl-[acyl-carrier-protein] reductase (NADH) (n-C16:1) (EC 1.3.1.9), encoded by CP001071_1_1645.
- H+ + NADPH + trans-3-cis-9-palmitoleoyl-[acyl-carrier protein] <=> NADP + Hexadecenoyl-ACP in the cytosol. enoyl-[acyl-carrier-protein] reductase (NADPH) (n-C16:1) (EC 1.3.1.10, 1.3.1.104, 1.3.1.39), encoded by CP001071_1_1645.
- H+ + NADPH + 3-Oxooctadecanoyl-[acyl-carrier protein] <=> NADP + R-3-Hydroxyoctadecanoyl-acyl-carrierprotein- in the cytosol. 3-oxoacyl-[acyl-carrier-protein] reductase (n-C18:0) (EC 1.1.1.100), no gene assigned.
- R-3-Hydroxyoctadecanoyl-acyl-carrierprotein- => H2O + trans-octadec-2-enoyl-[acyl-carrier protein] in the cytosol. 3-hydroxyacyl-[acyl-carrier-protein] dehydratase (n-C18:0) (EC 4.2.1.59), encoded by CP001071_1_1928. KEGG R07764; MetaNetX MNXR94883.
- H+ + NADPH + 3-oxo-cis-vacc-11-enoyl-[acyl-carrier protein] <=> NADP + (R)-3-hydroxy-cis-vacc-11-enoyl-[acyl-carrier protein] in the cytosol. 3-oxoacyl-[acyl-carrier-protein] reductase (n-C18:1) (EC 1.1.1.100), no gene assigned.
- (R)-3-hydroxy-cis-vacc-11-enoyl-[acyl-carrier protein] => H2O + trans-3-cis-11-vacceoyl-[acyl-carrier protein] in the cytosol. 3-hydroxyacyl-[acyl-carrier-protein] dehydratase (n-C18:1) (EC 4.2.1.59), encoded by CP001071_1_1928.
- H+ + NADH + trans-3-cis-11-vacceoyl-[acyl-carrier protein] <=> NAD + Octadecenoyl-ACP in the cytosol. enoyl-[acyl-carrier-protein] reductase (NADH) (n-C18:1) (EC 1.3.1.9), encoded by CP001071_1_1645.
- H+ + NADPH + trans-3-cis-11-vacceoyl-[acyl-carrier protein] <=> NADP + Octadecenoyl-ACP in the cytosol. enoyl-[acyl-carrier-protein] reductase (NADPH) (n-C18:1) (EC 1.3.1.10, 1.3.1.104, 1.3.1.39), encoded by CP001071_1_1645.
- H2O + Octadecanoyl-ACP => H+ + ACP + ocdca in the cytosol. fatty-acyl-ACP hydrolase (EC 3.1.2.14), no gene assigned.

Genes: CP001071_1_889, CP001071_1_1645, CP001071_1_1928, CP001071_1_1329, CP001071_1_635, CP001071_1_1087, CP001071_1_1099, CP001071_1_1849, CP001071_1_879